One subsystem of BC01_08 (blhansen/GEM_method_review), a genome-scale metabolic model of an organism or community that the file does not name: 4 reactions and 2 genes.
The model file names no subsystems; reactions are grouped by the subsystem or pathway that their identifiers have in BiGG, VMH, KEGG or MetaCyc, so a group may be only a fragment of its pathway.

- 2 hydrogen peroxide => 2 water + dioxygen in the mitochondrion. catalase (EC 1.11.1.21, 1.11.1.6), encoded by HGNC:1516.
- 2 proton + 2 superoxide => hydrogen peroxide + dioxygen in the cytoplasm. superoxide dismutase (EC 1.15.1.1), encoded by HGNC:11179.
- 2 proton + 2 superoxide => hydrogen peroxide + dioxygen in the nucleus. superoxide dismutase, nuclear (EC 1.15.1.1), encoded by HGNC:11179.
- 2 proton + 2 superoxide => hydrogen peroxide + dioxygen in the peroxisome. superoxide dismutase, peroxisome (EC 1.15.1.1), encoded by HGNC:11179.

Genes: HGNC:1516, HGNC:11179

Subsystem: ROS Detoxification